RAW264_7 (rutaolta/scientific_python): Demand
Organism: Mus musculus
1 reaction.

Boundary reactions, cytoplasm, both ways: Tyr-194 of apo-glycogenin protein (primer for glycogen synthesis).